KBase model GCF_002211765.1: Riboflavin metabolism
Organism: Idiomarina piscisalsi
9 reactions and 5 genes.
The model file names no subsystems; reactions are grouped by the subsystem or pathway that their identifiers have in BiGG, VMH, KEGG or MetaCyc, so a group may be only a fragment of its pathway.

- D-Ribulose5-phosphate => Formate + H+ + 3-4-dihydroxy-2-butanone4-phosphate in the cytosol. D-ribulose 5-phosphate formate-lyase (L-3,4-dihydroxybutan-2-one 4-phosphate-forming) (EC 4.1.99.12), encoded by CEW91_RS03770.
- 4--1-D-Ribitylamino-5-aminouracil + 3-4-dihydroxy-2-butanone4-phosphate <=> 2 H2O + Phosphate + H+ + 6-7-Dimethyl-8--1-D-ribityllumazine in the cytosol. 5-amino-6-(D-ribitylamino)uracil butanedionetransferase (EC 2.5.1.78), encoded by CEW91_RS02445.
- H+ + 2 6-7-Dimethyl-8--1-D-ribityllumazine => Riboflavin + 4--1-D-Ribitylamino-5-aminouracil in the cytosol. 6,7-Dimethyl-8-(1-D-ribityl)lumazine:6,7-dimethyl-8-(1-D-ribityl)lumazine 2,3-butanediyltransferase (EC 2.5.1.9), encoded by CEW91_RS05710.
- ATP + Riboflavin <=> ADP + FMN + H+ in the cytosol. ATP:riboflavin 5'-phosphotransferase (EC 2.7.1.26), encoded by CEW91_RS09050.
- ATP + FMN => PPi + FAD in the cytosol. ATP:FMN adenylyltransferase (EC 2.7.7.2), encoded by CEW91_RS09050.
- 3 H2O + GTP => PPi + Formate + 3 H+ + 2,5-Diamino-6-(5'-phosphoribosylamino)-4-pyrimidineone in the cytosol. GTP 7,8-8,9-dihydrolase (diphosphate-forming) (EC 3.5.4.25), encoded by CEW91_RS03770.
- H2O + H+ + 2,5-Diamino-6-(5'-phosphoribosylamino)-4-pyrimidineone => NH3 + 5-Amino-6--5-phosphoribosylaminouracil in the cytosol. 2,5-Diamino-6-hydroxy-4-(5-phosphoribosylamino)-pyrimidine 2-aminohydrolase (EC 3.5.4.26), encoded by CEW91_RS03765.
- NADP + 5-Amino-6--5-phosphoribitylaminouracil <=> NADPH + H+ + 5-Amino-6--5-phosphoribosylaminouracil in the cytosol. 5-amino-6-(5-phosphoribitylamino)uracil:NADP+ 1'-oxidoreductase (EC 1.1.1.193), encoded by CEW91_RS03765.
- H2O + 5-Amino-6--5-phosphoribitylaminouracil => Phosphate + 4--1-D-Ribitylamino-5-aminouracil in the cytosol. pyrimidine phosphatase (EC 3.1.3.-, 3.1.3.104), no gene assigned.

Genes: CEW91_RS03770, CEW91_RS09050, CEW91_RS02445, CEW91_RS05710, CEW91_RS03765